Pathway: Pyrimidine metabolism - Enterobacteriaceae bacterium bta3-1
KEGG pathway ebb00240
Organism: Enterobacteriaceae bacterium bta3-1 (Prokaryotes > Bacteria > Enterobacteria > unclassified Enterobacteriaceae)
Derived from the reference map by orthology, which does not show that the pathway is active here.
Class: Metabolism > Nucleotide metabolism

[De novo pyrimidine biosynthesis, glutamine (+ PRPP) => UMP (module M00051, complete in this genome)]
1) L-Glutamine => Carbamoyl phosphate. 2 ATP + L-Glutamine + HCO3- + H2O <=> 2 ADP + Orthophosphate + L-Glutamate + Carbamoyl phosphate (R00575, EC 6.3.5.5). Catalysed by carbamoyl-phosphate synthase large subunit: F652_2647; carbamoyl-phosphate synthase small subunit: F652_2648.
2) Carbamoyl phosphate => N-Carbamoyl-L-aspartate. Carbamoyl phosphate + L-Aspartate <=> Orthophosphate + N-Carbamoyl-L-aspartate (R01397, EC 2.1.3.2). Catalysed by aspartate carbamoyltransferase catalytic subunit: F652_2912; aspartate carbamoyltransferase regulatory subunit: pyrI (F652_2911).
3) N-Carbamoyl-L-aspartate <=> (S)-Dihydroorotate. (S)-Dihydroorotate + H2O <=> N-Carbamoyl-L-aspartate (R01993, EC 3.5.2.3). Catalysed by dihydroorotase: F652_1648.
4) (S)-Dihydroorotate <=> Orotate. (S)-Dihydroorotate + Quinone <=> Orotate + Hydroquinone (R01868, EC 1.3.5.2). Catalysed by dihydroorotate dehydrogenase: F652_729.
5) Orotate + 5-Phospho-alpha-D-ribose 1-diphosphate <=> Orotidine 5'-phosphate. Orotidine 5'-phosphate + Diphosphate <=> Orotate + 5-Phospho-alpha-D-ribose 1-diphosphate (R01870, EC 2.4.2.10). Catalysed by orotate phosphoribosyltransferase: F652_3458.
6) Orotidine 5'-phosphate => UMP. Orotidine 5'-phosphate <=> UMP + CO2 (R00965, EC 4.1.1.23). Catalysed by orotidine-5'-phosphate decarboxylase: F652_1625.

[Pyrimidine deoxyribonucleotide biosynthesis, UDP => dTTP (module M00938, complete in this genome)]
1) UDP => dUDP. dUDP + Thioredoxin disulfide + H2O <=> Thioredoxin + UDP (R02018, EC 1.17.4.1). Catalysed by ribonucleoside-diphosphate reductase alpha chain: F652_1838; ribonucleoside-diphosphate reductase beta chain: F652_1839.
2) dUDP <=> dUTP. ATP + dUDP <=> ADP + dUTP (R02331, EC 2.7.4.6). Catalysed by nucleoside-diphosphate kinase: F652_70.
3) dUTP => dUMP. dUTP + H2O <=> dUMP + Diphosphate (R02100, EC 3.6.1.23). Catalysed by dUTP diphosphatase: F652_3460.
4) dUMP => dTMP. dUMP + 5,10-Methylenetetrahydrofolate <=> Dihydrofolate + dTMP (R02101, EC 2.1.1.45). Catalysed by thymidylate synthase: F652_2511.
5) dTMP => dTDP. ATP + dTMP <=> ADP + dTDP (R02094, EC 2.7.4.9). Catalysed by dTMP kinase: F652_1633.
6) dTDP <=> dTTP. ATP + dTDP <=> ADP + dTTP (R02093, EC 2.7.4.6). Catalysed by nucleoside-diphosphate kinase: F652_70.

[Pyrimidine ribonucleotide biosynthesis, UMP => UDP/UTP,CDP/CTP (module M00052, complete in this genome)]
1) UMP <=> UDP. ATP + UMP <=> ADP + UDP (R00158, EC 2.7.4.22). Catalysed by uridylate kinase: F652_2476.
2) UDP <=> UTP. ATP + UDP <=> ADP + UTP (R00156, EC 2.7.4.6). Catalysed by nucleoside-diphosphate kinase: F652_70.
3) UTP => CTP. ATP + UTP + Ammonia <=> ADP + Orthophosphate + CTP (R00571, EC 6.3.4.2). Catalysed by CTP synthase: F652_231. Alternatively: ATP + UTP + L-Glutamine + H2O <=> ADP + Orthophosphate + CTP + L-Glutamate (R00573, EC 6.3.4.2). Catalysed by CTP synthase: F652_231.
4) CTP <=> CDP. ATP + CDP <=> ADP + CTP (R00570, EC 2.7.4.6). Catalysed by nucleoside-diphosphate kinase: F652_70.

[Deoxyribonucleotide biosynthesis, ADP/GDP/CDP/UDP => dATP/dGTP/dCTP/dUTP (module M00053, complete in this genome)]
1) ADP => dADP. dADP + Thioredoxin disulfide + H2O <=> Thioredoxin + ADP (R02017, EC 1.17.4.1). Catalysed by ribonucleoside-diphosphate reductase alpha chain: F652_1838; ribonucleoside-diphosphate reductase beta chain: F652_1839.
2) dADP => dATP. ATP + dADP <=> ADP + dATP (R01137, EC 2.7.4.6). Catalysed by nucleoside-diphosphate kinase: F652_70.
3) New starting compound: GDP => dGDP. dGDP + Thioredoxin disulfide + H2O <=> GDP + Thioredoxin (R02019, EC 1.17.4.1). Catalysed by ribonucleoside-diphosphate reductase alpha chain: F652_1838; ribonucleoside-diphosphate reductase beta chain: F652_1839.
4) dGDP => dGTP. ATP + dGDP <=> ADP + dGTP (R01857, EC 2.7.4.6). Catalysed by nucleoside-diphosphate kinase: F652_70.
5) New starting compound: CDP => dCDP. dCDP + Thioredoxin disulfide + H2O <=> Thioredoxin + CDP (R02024, EC 1.17.4.1). Catalysed by ribonucleoside-diphosphate reductase alpha chain: F652_1838; ribonucleoside-diphosphate reductase beta chain: F652_1839.
6) dCDP <=> dCTP. ATP + dCDP <=> ADP + dCTP (R02326, EC 2.7.4.6). Catalysed by nucleoside-diphosphate kinase: F652_70.
7) New starting compound: UDP => dUDP. Reaction R02018 (F652_1838, F652_1839), as in step 1 of module M00938.
8) dUDP <=> dUTP. Reaction R02331 (F652_70), as in step 2 of module M00938.

[Further reactions]
5,6-Dihydrouracil <=> 3-Ureidopropionate. 5,6-Dihydrouracil + H2O <=> 3-Ureidopropionate (R02269, EC 3.5.2.2). Catalysed by dihydropyrimidinase: ygeZ (F652_2971).
(R)-5,6-Dihydrothymine <=> (R)-3-Ureidoisobutyrate. (R)-5,6-Dihydrothymine + H2O <=> (R)-3-Ureidoisobutyrate (R03055, EC 3.5.2.2). Catalysed by dihydropyrimidinase: ygeZ.
3-Oxopropanoate => 3-Hydroxypropanoate. 3-Hydroxypropanoate + NADP+ <=> 3-Oxopropanoate + NADPH + H+ (R09289, EC 1.1.1.-). Catalysed by 3-hydroxy acid dehydrogenase / malonic semialdehyde reductase: F652_1275.
Uracil => UMP. UMP + Diphosphate <=> Uracil + 5-Phospho-alpha-D-ribose 1-diphosphate (R00966, EC 2.4.2.9). Catalysed by uracil phosphoribosyltransferase: F652_2183.
UMP => Uridine. UMP + H2O <=> Uridine + Orthophosphate (R00963, EC 3.1.3.5, 3.1.3.-). Catalysed by 5'-nucleotidase: F652_346; 5'/3'-nucleotidase: surE (F652_4235); pyrimidine 5'-nucleotidase: yjjG (F652_2354); 5'-nucleotidase / UDP-sugar diphosphatase: UDP-sugar hydrolase (F652_2211).
Uridine => UMP. ATP + Uridine <=> ADP + UMP (R00964, EC 2.7.1.48). Catalysed by uridine kinase: F652_1780.
Uracil <=> Pseudouridine 5'-phosphate. Uracil + D-Ribose 5-phosphate <=> Pseudouridine 5'-phosphate + H2O (R01055, EC 4.2.1.70). Catalysed by pseudouridylate synthase: F652_2983.
UMP => Uracil. UMP + H2O <=> Uracil + D-Ribose 5-phosphate (R12955, EC 3.2.2.10). Catalysed by pyrimidine/purine-5'-nucleotide nucleosidase: F652_2490.
Uridine => UMP. UTP + Uridine <=> UDP + UMP (R00967). Catalysed by uridine kinase: F652_1780.
Uridine => UMP. GTP + Uridine <=> GDP + UMP (R00968, EC 2.7.1.48). Catalysed by uridine kinase: F652_1780.
Uridine => UMP. ITP + Uridine <=> IDP + UMP (R00970). Catalysed by uridine kinase: F652_1780.
Uridine => Uracil. Uridine + H2O <=> Uracil + D-Ribose (R01080, EC 3.2.2.8). Catalysed by pyrimidine-specific ribonucleoside hydrolase: F652_332, F652_333; ribosylpyrimidine nucleosidase: F652_1402.
Uridine <=> Uracil. Uridine + Orthophosphate <=> Uracil + alpha-D-Ribose 1-phosphate (R01876, EC 2.4.2.2, 2.4.2.3). Catalysed by uridine phosphorylase: F652_3611; purine/pyrimidine-nucleoside phosphorylase: yaiE (F652_2141).
Uridine => UMP. dGTP + Uridine <=> dGDP + UMP (R01880). Catalysed by uridine kinase: F652_1780.
Uridine => UMP. dTTP + Uridine <=> dTDP + UMP (R02097). Catalysed by uridine kinase: F652_1780.
Uridine => UMP. dCTP + Uridine <=> dCDP + UMP (R02327). Catalysed by uridine kinase: F652_1780.
Uridine => UMP. dUTP + Uridine <=> dUDP + UMP (R02332). Catalysed by uridine kinase: F652_1780.
dUMP => dUDP. ATP + dUMP <=> ADP + dUDP (R02098, EC 2.7.4.9). Catalysed by dTMP kinase: F652_1633.
dUMP => Deoxyuridine. dUMP + H2O <=> Deoxyuridine + Orthophosphate (R02102, EC 3.1.3.5, 3.1.3.89, 3.1.3.-). Catalysed by 5'-nucleotidase: F652_346; 5'/3'-nucleotidase: surE; 5'-deoxynucleotidase: F652_1923; pyrimidine 5'-nucleotidase: yjjG; 5'-nucleotidase / UDP-sugar diphosphatase: UDP-sugar hydrolase.
Deoxyuridine => dUMP. ATP + Deoxyuridine <=> ADP + dUMP (R02099, EC 2.7.1.21). Catalysed by thymidine kinase: F652_1555.
Deoxyuridine <=> Uracil. Deoxyuridine + Orthophosphate <=> Uracil + 2-Deoxy-D-ribose 1-phosphate (R02484, EC 2.4.2.3, 2.4.2.4). Catalysed by uridine phosphorylase: F652_3611; thymidine phosphorylase: F652_4095.
dTMP => Thymidine. dTMP + H2O <=> Thymidine + Orthophosphate (R01569, EC 3.1.3.5, 3.1.3.89, 3.1.3.-). Catalysed by 5'-nucleotidase: F652_346; 5'/3'-nucleotidase: surE; 5'-deoxynucleotidase: F652_1923; pyrimidine 5'-nucleotidase: yjjG; 5'-nucleotidase / UDP-sugar diphosphatase: UDP-sugar hydrolase.
Thymidine => dTMP. ATP + Thymidine <=> ADP + dTMP (R01567, EC 2.7.1.21). Catalysed by thymidine kinase: F652_1555.
dTMP => Thymine. dTMP + H2O <=> Thymine + 2-Deoxy-D-ribose 1-phosphate (R12956, EC 3.2.2.10). Catalysed by pyrimidine/purine-5'-nucleotide nucleosidase: F652_2490.
Thymidine <=> Thymine + 2-Deoxy-D-ribose 1-phosphate. Thymidine + Orthophosphate <=> Thymine + 2-Deoxy-D-ribose 1-phosphate (R01570, EC 2.4.2.2, 2.4.2.4). Catalysed by thymidine phosphorylase: F652_4095; purine/pyrimidine-nucleoside phosphorylase: yaiE.
dTTP => dTMP. dTTP + H2O <=> dTMP + Diphosphate (R11323, EC 3.6.1.9, 3.6.1.-). Catalysed by nucleoside triphosphate diphosphatase: mazG (F652_230); nucleoside triphosphate pyrophosphatase: F652_2922.
UTP => UMP. UTP + H2O <=> UMP + Diphosphate (R00662, EC 3.6.1.9, 3.6.1.-). Catalysed by nucleoside triphosphate diphosphatase: mazG; nucleoside triphosphate pyrophosphatase: F652_2922; UTP pyrophosphatase: F652_3973.
UTP => dUTP. UTP + Formate <=> dUTP + CO2 + H2O (R11635, EC 1.1.98.6). Catalysed by ribonucleoside-triphosphate reductase (formate): F652_3964.
CTP => CMP. CTP + H2O <=> CMP + Diphosphate (R00515, EC 3.6.1.65, 3.6.1.9, 3.6.1.-). Catalysed by nucleoside triphosphate diphosphatase: mazG; nucleoside triphosphate pyrophosphatase: F652_2922; (d)CTP diphosphatase: F652_1564.
CMP => Cytosine. CMP + H2O <=> Cytosine + D-Ribose 5-phosphate (R00510, EC 3.2.2.10). Catalysed by pyrimidine/purine-5'-nucleotide nucleosidase: F652_2490.
Cytosine => Uracil. Cytosine + H2O <=> Uracil + Ammonia (R00974, EC 3.5.4.1). Catalysed by cytosine/creatinine deaminase: F652_3077.
Cytosine <=> Cytidine. Cytidine + Orthophosphate <=> Cytosine + alpha-D-Ribose 1-phosphate (R02296, EC 2.4.2.2). Catalysed by purine/pyrimidine-nucleoside phosphorylase: yaiE.
Cytidine => CMP. ATP + Cytidine <=> ADP + CMP (R00513, EC 2.7.1.48). Catalysed by uridine kinase: F652_1780.
CMP => Cytidine. CMP + H2O <=> Cytidine + Orthophosphate (R00511, EC 3.1.3.5, 3.1.3.-). Catalysed by 5'-nucleotidase: F652_346; 5'/3'-nucleotidase: surE; pyrimidine 5'-nucleotidase: yjjG; 5'-nucleotidase / UDP-sugar diphosphatase: UDP-sugar hydrolase.
Cytidine => CMP. UTP + Cytidine <=> UDP + CMP (R00516). Catalysed by uridine kinase: F652_1780.
CMP <=> CDP. ATP + CMP <=> ADP + CDP (R00512, EC 2.7.4.25). Catalysed by CMP/dCMP kinase: F652_697.
dCTP => dCMP. dCTP + H2O <=> dCMP + Diphosphate (R01668, EC 3.6.1.65). Catalysed by (d)CTP diphosphatase: F652_1564.
dCMP => Deoxycytidine. dCMP + H2O <=> Deoxycytidine + Orthophosphate (R01664, EC 3.1.3.5, 3.1.3.89, 3.1.3.-). Catalysed by 5'-nucleotidase: F652_346; 5'/3'-nucleotidase: surE; 5'-deoxynucleotidase: F652_1923; pyrimidine 5'-nucleotidase: yjjG; 5'-nucleotidase / UDP-sugar diphosphatase: UDP-sugar hydrolase.
dCMP <=> dCDP. ATP + dCMP <=> ADP + dCDP (R01665, EC 2.7.4.25). Catalysed by CMP/dCMP kinase: F652_697.
2'-Deoxy-5-hydroxymethylcytidine-5'-diphosphate => 2'-Deoxy-5-hydroxymethylcytidine-5'-triphosphate. 2'-Deoxy-5-hydroxymethylcytidine-5'-diphosphate + ATP <=> 2'-Deoxy-5-hydroxymethylcytidine-5'-triphosphate + ADP (R00139, EC 2.7.4.6). Catalysed by nucleoside-diphosphate kinase: F652_70.
Deoxycytidine => Deoxyuridine. Deoxycytidine + H2O <=> Deoxyuridine + Ammonia (R02485, EC 3.5.4.5). Catalysed by cytidine deaminase: F652_543.
dCTP => dUTP. dCTP + H2O <=> dUTP + Ammonia (R02325, EC 3.5.4.13). Catalysed by dCTP deaminase: F652_1779.
Cytidine => CMP. GTP + Cytidine <=> GDP + CMP (R00517, EC 2.7.1.48). Catalysed by uridine kinase: F652_1780.
Cytidine => CMP. dATP + Cytidine <=> dADP + CMP (R01548). Catalysed by uridine kinase: F652_1780.
Cytidine => Uridine. Cytidine + H2O <=> Uridine + Ammonia (R01878, EC 3.5.4.5). Catalysed by cytidine deaminase: F652_543.
Cytidine => CMP. dGTP + Cytidine <=> dGDP + CMP (R02091). Catalysed by uridine kinase: F652_1780.
Cytidine => Cytosine. Cytidine + H2O <=> Cytosine + D-Ribose (R02137, EC 3.2.2.8). Catalysed by pyrimidine-specific ribonucleoside hydrolase: F652_332, F652_333; ribosylpyrimidine nucleosidase: F652_1402.
Cytidine => CMP. dCTP + Cytidine <=> dCDP + CMP (R02371). Catalysed by uridine kinase: F652_1780.
Cytidine => CMP. dUTP + Cytidine <=> dUDP + CMP (R02372). Catalysed by uridine kinase: F652_1780.
CTP => dCTP. CTP + Formate <=> dCTP + CO2 + H2O (R11636, EC 1.1.98.6). Catalysed by ribonucleoside-triphosphate reductase (formate): F652_3964.
5-Methylcytosine => Thymine. 5-Methylcytosine + H2O <=> Thymine + Ammonia (R01411, EC 3.5.4.1). Catalysed by cytosine/creatinine deaminase: F652_3077.
Pseudouridine => Pseudouridine 5'-phosphate. ATP + Pseudouridine <=> ADP + Pseudouridine 5'-phosphate (R03315, EC 2.7.1.83). Catalysed by pseudouridine kinase: F652_2984.
2',3'-Cyclic UMP => 3'-UMP. 2',3'-Cyclic UMP + H2O <=> 3'-UMP (R03538, EC 3.1.4.16). Catalysed by 2',3'-cyclic-nucleotide 2'-phosphodiesterase / 3'-nucleotidase: F652_3889.
3'-UMP => Uridine. 3'-UMP + H2O <=> Uridine + Orthophosphate (R01877, EC 3.1.3.6). Catalysed by 2',3'-cyclic-nucleotide 2'-phosphodiesterase / 3'-nucleotidase: F652_3889; 5'/3'-nucleotidase: surE.
2',3'-Cyclic CMP => 3'-CMP. 2',3'-Cyclic CMP + H2O <=> 3'-CMP (R03929, EC 3.1.4.16). Catalysed by 2',3'-cyclic-nucleotide 2'-phosphodiesterase / 3'-nucleotidase: F652_3889.
3'-CMP => Cytidine. 3'-CMP + H2O <=> Cytidine + Orthophosphate (R02370, EC 3.1.3.6). Catalysed by 2',3'-cyclic-nucleotide 2'-phosphodiesterase / 3'-nucleotidase: F652_3889; 5'/3'-nucleotidase: surE.

[Compounds on the reference map, across all species]
UDP; DNA; RNA; CMP; CTP; L-Glutamine; UTP; Urea; beta-Alanine; UMP; Uracil; CDP; 5-Phospho-alpha-D-ribose 1-diphosphate; Carbamoyl phosphate; Thymine; Thymidine; 3-Oxopropanoate; dCMP; Orotate; Uridine; (S)-Dihydroorotate; dTDP; dTMP; dUMP; Cytosine; Malonate; 5,6-Dihydrouracil; N-Carbamoyl-L-aspartate; dCTP; dTTP; dUTP; Cytidine; Deoxyuridine; 2-Deoxy-D-ribose 1-phosphate; dCDP; Barbiturate; Deoxycytidine; 3',5'-Cyclic CMP; 3-Hydroxypropanoate; Orotidine 5'-phosphate; Pseudouridine 5'-phosphate; (R)-3-Amino-2-methylpropanoate; dUDP; 3'-UMP; Carbamate; Pseudouridine; Methylmalonate; 2',3'-Cyclic CMP; 2',3'-Cyclic UMP; 5-Methylcytosine; 3-Ureidopropionate; 5-Hydroxymethyldeoxycytidylate; 5-Methylbarbiturate; 3'-CMP; P1,P4-Bis(5'-uridyl) tetraphosphate; 2'-Deoxy-5-hydroxymethylcytidine-5'-diphosphate; 2'-Deoxy-5-hydroxymethylcytidine-5'-triphosphate; 3-Oxo-3-ureidopropanoate; (Z)-3-Ureidoacrylate peracid; (Z)-3-Peroxyaminoacrylate; Aminoacrylate; Ureidoacrylate; 3-Oxo-3-ureidoisobutyrate; (R)-5,6-Dihydrothymine; (R)-3-Ureidoisobutyrate; 3',5'-Cyclic UMP

[Modules complete in this genome]
De novo pyrimidine biosynthesis, glutamine (+ PRPP) => UMP (M00051)
Pyrimidine ribonucleotide biosynthesis, UMP => UDP/UTP,CDP/CTP (M00052)
Deoxyribonucleotide biosynthesis, ADP/GDP/CDP/UDP => dATP/dGTP/dCTP/dUTP (M00053)
Pyrimidine deoxyribonucleotide biosynthesis, UDP => dTTP (M00938)

[Related pathways]
Pentose phosphate pathway; Arginine biosynthesis; Alanine, aspartate and glutamate metabolism; Valine, leucine and isoleucine degradation; beta-Alanine metabolism
